One subsystem of AGORA2 Acinetobacter baumannii ABNIH4, a genome-scale metabolic model of Acinetobacter baumannii ABNIH4, version 2.01: 3 reactions and 2 genes.

- Dimethylallyl diphosphate + Isopentenyl diphosphate -> Geranyl diphosphate + Diphosphate in the cytosol. Dimethylallyltranstransferase (EC 2.5.1.1), encoded by unknown gene and ABNIH4_RS29730 and unknown genes. Rhea 22411; KEGG R01658; MetaNetX MNXR97512.
- Geranyl diphosphate + Isopentenyl diphosphate -> Farnesyl diphosphate + Diphosphate in the cytosol. Geranyltranstransferase (EC 2.5.1.10), encoded by unknown genes and ABNIH4_RS29730 and unknown gene. Rhea 19364; KEGG R02003; MetaNetX MNXR99634.
- Farnesyl diphosphate + Isopentenyl diphosphate -> Diphosphate + trans,trans,cis-Geranylgeranyl diphosphate in the cytosol. Farnesyltranstransferase (Trans, Trans, Cis-Geranylgeranyl Diphosphate-Generating) (EC 2.5.1.-), encoded by ABNIH4_RS30080. MetaNetX MNXR99666.

Subsystem: Cholesterol metabolism